A KEGG organism pathway
Organism: Granulicella sp. 5B5 (Prokaryotes > Bacteria > Acidobacteriota > Granulicella)
Projected from a reference pathway through KEGG orthologs, so not all of it need apply to this organism.
Only part of this genome's gene assignments is listed here.

## Reactions
  Benzoyl phosphate => Benzoate. Benzoyl phosphate + H2O <=> Benzoate + Orthophosphate (R01421, EC 3.6.1.7). Catalysed by acylphosphatase: GOB94_11505.
  Phenol => 4-Hydroxybenzoate. 4-Hydroxybenzoate <=> Phenol + CO2 (R01238, EC 4.1.1.61). Catalysed by flavin prenyltransferase: GOB94_02985.

This pathway is Aminobenzoate degradation - Granulicella sp. 5B5.
KEGG pathway grb00627
Class: Metabolism > Xenobiotics biodegradation and metabolism
